Pathway: Biosynthesis of secondary metabolites - Cupriavidus necator NH9 (part 3 of 3)
KEGG pathway cuh01110
Organism: Cupriavidus necator NH9 (Prokaryotes > Bacteria > Betaproteobacteria > Cupriavidus)
Projected from a reference pathway through KEGG orthologs, so not all of it need apply to this organism.

## Further reactions
* L-Glutamate 5-semialdehyde <=> L-Glutamyl 5-phosphate. L-Glutamate 5-semialdehyde + Orthophosphate + NADP+ <=> L-Glutamyl 5-phosphate + NADPH + H+ (R03313, EC 1.2.1.41). Catalysed by glutamate-5-semialdehyde dehydrogenase: BJN34_16730.
* N-Acetyl-L-glutamate 5-semialdehyde <=> N-Acetyl-L-glutamate 5-phosphate. N-Acetyl-L-glutamate 5-semialdehyde + Orthophosphate + NADP+ <=> N-Acetyl-L-glutamate 5-phosphate + NADPH + H+ (R03443, EC 1.2.1.38). Catalysed by N-acetyl-gamma-glutamyl-phosphate reductase: BJN34_01010, BJN34_30995.
* S-Adenosylmethioninamine + Putrescine <=> Spermidine. S-Adenosylmethioninamine + Putrescine <=> 5'-Methylthioadenosine + Spermidine (R01920, EC 2.5.1.16). Catalysed by spermidine synthase: BJN34_14155, BJN34_14175.
* L-Ornithine <=> L-Proline. L-Ornithine <=> L-Proline + Ammonia (R00671, EC 4.3.1.12). Catalysed by ornithine cyclodeaminase: BJN34_03865.
* sn-Glycerol 3-phosphate <=> Glycerone phosphate. sn-Glycerol 3-phosphate + NAD+ <=> Glycerone phosphate + NADH + H+ (R00842, EC 1.1.1.94). Catalysed by glycerol-3-phosphate dehydrogenase (NAD(P)+): BJN34_02145.
* sn-Glycerol 3-phosphate <=> Glycerone phosphate. sn-Glycerol 3-phosphate + NADP+ <=> Glycerone phosphate + NADPH + H+ (R00844, EC 1.1.1.94). Catalysed by glycerol-3-phosphate dehydrogenase (NAD(P)+): BJN34_02145.
* sn-Glycerol 3-phosphate <=> Glycerone phosphate. sn-Glycerol 3-phosphate + FAD <=> Glycerone phosphate + FADH2 (R00848, EC 1.1.5.3). Catalysed by glycerol-3-phosphate dehydrogenase: BJN34_13450.
* sn-Glycerol 3-phosphate <=> 1-Acyl-sn-glycerol 3-phosphate. Acyl phosphate + sn-Glycerol 3-phosphate <=> 1-Acyl-sn-glycerol 3-phosphate + Orthophosphate (R12241, EC 2.3.1.275). Catalysed by acyl phosphate:glycerol-3-phosphate acyltransferase: BJN34_03525.
* D-Ribulose 5-phosphate <=> D-Xylulose 5-phosphate (R01529, EC 5.1.3.1). Catalysed by ribulose-phosphate 3-epimerase: BJN34_17760, BJN34_31405.
* 2-Polyprenyl-6-methoxyphenol <=> 2-Polyprenyl-6-methoxy-1,4-benzoquinone. 2-Polyprenyl-6-methoxyphenol + Oxygen <=> 2-Polyprenyl-6-methoxy-1,4-benzoquinone + H2O (R08773, EC 1.14.13.-). Catalysed by 2-octaprenyl-6-methoxyphenol hydroxylase: BJN34_03100.
* 2-Polyprenyl-6-methoxy-1,4-benzoquinone <=> 2-Polyprenyl-3-methyl-6-methoxy-1,4-benzoquinone. 2-Polyprenyl-6-methoxy-1,4-benzoquinone + S-Adenosyl-L-methionine <=> 2-Polyprenyl-3-methyl-6-methoxy-1,4-benzoquinone + S-Adenosyl-L-homocysteine (R08774). Catalysed by demethylmenaquinone methyltransferase / 2-methoxy-6-polyprenyl-1,4-benzoquinol methylase: BJN34_02745.
* 2-Polyprenyl-3-methyl-6-methoxy-1,4-benzoquinone <=> 2-Polyprenyl-3-methyl-5-hydroxy-6-methoxy-1,4-benzoquinone. 2-Polyprenyl-3-methyl-6-methoxy-1,4-benzoquinone + Reduced acceptor + Oxygen <=> 2-Polyprenyl-3-methyl-5-hydroxy-6-methoxy-1,4-benzoquinone + Acceptor + H2O (R08775, EC 1.14.13.-). Catalysed by 3-demethoxyubiquinol 3-hydroxylase: BJN34_17590.
* D-Fructose 1,6-bisphosphate <=> Glycerone phosphate + D-Glyceraldehyde 3-phosphate (R01068, EC 4.1.2.13). Catalysed by fructose-bisphosphate aldolase, class I: BJN34_23030; fructose-bisphosphate aldolase, class II: BJN34_03425, BJN34_31370.
* D-Glyceraldehyde 3-phosphate <=> Glycerone phosphate (R01015, EC 5.3.1.1). Catalysed by triosephosphate isomerase (TIM): BJN34_05560.
* D-Glyceraldehyde 3-phosphate <=> 3-Phospho-D-glyceroyl phosphate. D-Glyceraldehyde 3-phosphate + Orthophosphate + NAD+ <=> 3-Phospho-D-glyceroyl phosphate + NADH + H+ (R01061, EC 1.2.1.12). Catalysed by glyceraldehyde 3-phosphate dehydrogenase (phosphorylating): BJN34_16770, BJN34_31380.
* D-Glyceraldehyde 3-phosphate + D-Fructose 6-phosphate <=> D-Erythrose 4-phosphate + D-Xylulose 5-phosphate. D-Fructose 6-phosphate + D-Glyceraldehyde 3-phosphate <=> D-Erythrose 4-phosphate + D-Xylulose 5-phosphate (R01067, EC 2.2.1.1). Catalysed by transketolase: BJN34_16775, BJN34_31390.
* D-Glyceraldehyde 3-phosphate + Sedoheptulose 7-phosphate <=> D-Xylulose 5-phosphate + D-Ribose 5-phosphate. Sedoheptulose 7-phosphate + D-Glyceraldehyde 3-phosphate <=> D-Ribose 5-phosphate + D-Xylulose 5-phosphate (R01641, EC 2.2.1.1). Catalysed by transketolase: BJN34_16775, BJN34_31390.
* D-Ribose 5-phosphate <=> 5-Phospho-alpha-D-ribose 1-diphosphate. ATP + D-Ribose 5-phosphate <=> AMP + 5-Phospho-alpha-D-ribose 1-diphosphate (R01049, EC 2.7.6.1). Catalysed by ribose-phosphate pyrophosphokinase: BJN34_02315.
* D-Ribose 5-phosphate <=> D-Ribulose 5-phosphate (R01056, EC 5.3.1.6). Catalysed by ribose 5-phosphate isomerase A: BJN34_11950.
* D-Glyceraldehyde 3-phosphate + Sedoheptulose 7-phosphate <=> D-Erythrose 4-phosphate + D-Fructose 6-phosphate. Sedoheptulose 7-phosphate + D-Glyceraldehyde 3-phosphate <=> D-Erythrose 4-phosphate + D-Fructose 6-phosphate (R08575, EC 2.2.1.2). Catalysed by transaldolase: BJN34_11960.
* D-Fructose 6-phosphate <=> D-Fructose 1,6-bisphosphate. D-Fructose 1,6-bisphosphate + H2O <=> D-Fructose 6-phosphate + Orthophosphate (R00762, EC 3.1.3.11). Catalysed by fructose-1,6-bisphosphatase I / sedoheptulose-1,7-bisphosphatase: BJN34_31400; fructose-1,6-bisphosphatase I: BJN34_05260.
* L-2-Aminoadipate <=> 2-Oxoadipate. L-2-Aminoadipate + 2-Oxoglutarate <=> 2-Oxoadipate + L-Glutamate (R01939, EC 2.6.1.39). Catalysed by 2-aminoadipate transaminase: BJN34_14235, BJN34_32265.
* 2-Oxoadipate <=> Glutaryl-CoA. 2-Oxoadipate + CoA + NAD+ <=> Glutaryl-CoA + CO2 + NADH + H+ (R01933, EC 1.2.1.-). Catalysed by dihydrolipoyl dehydrogenase: BJN34_07020, BJN34_11840, BJN34_27160; 2-oxoglutarate dehydrogenase E2 component (dihydrolipoamide succinyltransferase): BJN34_11845.
* Glutaryl-CoA <=> Crotonoyl-CoA. Glutaryl-CoA + Electron-transferring flavoprotein <=> Crotonoyl-CoA + Reduced electron-transferring flavoprotein + CO2 (R02488, EC 1.3.8.6). Catalysed by glutaryl-CoA dehydrogenase: BJN34_15175, BJN34_35995.
* Indole <=> L-Tryptophan. L-Serine + Indole <=> L-Tryptophan + H2O (R00674, EC 4.2.1.20). Catalysed by tryptophan synthase alpha chain: BJN34_13995; tryptophan synthase beta chain: BJN34_14005.
* Urea <=> Urea-1-carboxylate. ATP + Urea + HCO3- <=> ADP + Orthophosphate + Urea-1-carboxylate (R00774, EC 6.3.4.6). Catalysed by urea/guanidine carboxylase: BJN34_25145.
* Urea-1-carboxylate <=> CO2. Urea-1-carboxylate + H2O <=> 2 CO2 + 2 Ammonia (R00005, EC 3.5.1.54). Catalysed by allophanate hydrolase: BJN34_25140.
* L-Arginine <=> Agmatine. L-Arginine <=> Agmatine + CO2 (R00566, EC 4.1.1.19). Catalysed by arginine decarboxylase: BJN34_15680.
* Propanoyl-CoA <=> (S)-Methylmalonyl-CoA. ATP + Propanoyl-CoA + HCO3- <=> ADP + Orthophosphate + (S)-Methylmalonyl-CoA (R01859, EC 6.4.1.3). Catalysed by acetyl-CoA/propionyl-CoA/long-chain acyl-CoA carboxylase, biotin carboxylase, biotin carboxyl carrier protein: BJN34_08545.
* Prephenate <=> 3-(4-Hydroxyphenyl)pyruvate. Prephenate + NAD+ <=> 3-(4-Hydroxyphenyl)pyruvate + CO2 + NADH + H+ (R01728, EC 1.3.1.12). Catalysed by prephenate dehydrogenase: BJN34_04475.
* Isocitrate <=> 2-Oxoglutarate. Isocitrate + NAD+ <=> 2-Oxoglutarate + CO2 + NADH + H+ (R00709, EC 1.1.1.41). Catalysed by isocitrate dehydrogenase (NAD+): BJN34_26305.
* Isocitrate <=> Oxalosuccinate. Isocitrate + NADP+ <=> Oxalosuccinate + NADPH + H+ (R01899, EC 1.1.1.42). Catalysed by isocitrate dehydrogenase: BJN34_16330, BJN34_32180.
* Oxalosuccinate <=> 2-Oxoglutarate. Oxalosuccinate <=> 2-Oxoglutarate + CO2 (R00268, EC 1.1.1.42). Catalysed by isocitrate dehydrogenase: BJN34_16330, BJN34_32180.
* (S)-Malate <=> Fumarate. (S)-Malate <=> Fumarate + H2O (R01082, EC 4.2.1.2). Catalysed by fumarate hydratase, class I: BJN34_13575; fumarate hydratase, class II: BJN34_20535, fumC (BJN34_26720).
* D-Glucose 1-phosphate <=> alpha-D-Glucose 6-phosphate (R00959, EC 5.4.2.2). Catalysed by phosphomannomutase / phosphoglucomutase: BJN34_15485.
* alpha-D-Glucose 6-phosphate <=> beta-D-Glucose 6-phosphate (R02739, EC 5.3.1.9). Catalysed by glucose-6-phosphate isomerase: BJN34_01880, BJN34_07595, BJN34_29375.
* beta-D-Glucose 6-phosphate <=> D-Glucono-1,5-lactone 6-phosphate. beta-D-Glucose 6-phosphate + NADP+ <=> D-Glucono-1,5-lactone 6-phosphate + NADPH + H+ (R02736, EC 1.1.1.363, 1.1.1.49). Catalysed by glucose-6-phosphate 1-dehydrogenase: BJN34_01875, BJN34_29370, BJN34_35120.
* D-Glucono-1,5-lactone 6-phosphate <=> 6-Phospho-D-gluconate. D-Glucono-1,5-lactone 6-phosphate + H2O <=> 6-Phospho-D-gluconate (R02035, EC 3.1.1.31). Catalysed by 6-phosphogluconolactonase: BJN34_35115; 6-phosphogluconolactonase: BJN34_35570.
* beta-D-Glucose 6-phosphate <=> D-Glucono-1,5-lactone 6-phosphate. beta-D-Glucose 6-phosphate + NAD+ <=> D-Glucono-1,5-lactone 6-phosphate + NADH + H+ (R10907, EC 1.1.1.363). Catalysed by glucose-6-phosphate 1-dehydrogenase: BJN34_01875, BJN34_29370, BJN34_35120.
* alpha-D-Glucose 6-phosphate <=> beta-D-Fructose 6-phosphate (R02740, EC 5.3.1.9). Catalysed by glucose-6-phosphate isomerase: BJN34_01880, BJN34_07595, BJN34_29375.
* alpha-D-Glucose 6-phosphate <=> D-Fructose 6-phosphate (R13199, EC 5.3.1.9). Catalysed by glucose-6-phosphate isomerase: BJN34_01880, BJN34_07595, BJN34_29375.
* D-Glucose 1-phosphate <=> D-Glucose 6-phosphate (R08639, EC 5.4.2.2). Catalysed by phosphomannomutase / phosphoglucomutase: BJN34_15485.
* D-Glucose 6-phosphate <=> D-Glucose. ATP + D-Glucose <=> ADP + D-Glucose 6-phosphate (R00299, EC 2.7.1.2). Catalysed by glucokinase: BJN34_35110.
* D-Glucose <=> D-Glucono-1,5-lactone. D-Glucose + Quinone <=> D-Glucono-1,5-lactone + Hydroquinone (R00305, EC 1.1.5.9). Catalysed by glucose dehydrogenase: BJN34_30875.
* D-Glucono-1,5-lactone <=> D-Gluconic acid. D-Glucono-1,5-lactone + H2O <=> D-Gluconic acid (R01519, EC 3.1.1.17). Catalysed by gluconolactonase: BJN34_0270.
* D-Gluconic acid <=> 6-Phospho-D-gluconate. ATP + D-Gluconic acid <=> ADP + 6-Phospho-D-gluconate (R01737, EC 2.7.1.12). Catalysed by gluconokinase: BJN34_06215.
* D-Glucose 6-phosphate <=> D-Fructose 6-phosphate (R00771, EC 5.3.1.9). Catalysed by glucose-6-phosphate isomerase: BJN34_01880, BJN34_07595, BJN34_29375.
* 1D-myo-Inositol 3-phosphate <=> myo-Inositol. 1D-myo-Inositol 3-phosphate + H2O <=> myo-Inositol + Orthophosphate (R01187, EC 3.1.3.25). Catalysed by myo-inositol-1(or 4)-monophosphatase: BJN34_06370.
* Starch <=> D-Glucose 1-phosphate. Starch + Orthophosphate <=> Amylose + D-Glucose 1-phosphate (R02111, EC 2.4.1.1). Catalysed by glycogen phosphorylase: BJN34_29640; 4-alpha-glucanotransferase: BJN34_29635.
* Starch <=> Maltose + Dextrin. Starch <=> Dextrin + Maltose (R02112, EC 3.2.1.1). Catalysed by maltose alpha-D-glucosyltransferase / alpha-amylase: BJN34_29620.
* Maltodextrin <=> Maltose. Maltodextrin + H2O <=> Maltose (R11262, EC 3.2.1.1). Catalysed by maltose alpha-D-glucosyltransferase / alpha-amylase: BJN34_29620.
* alpha,alpha-Trehalose <=> D-Glucose. alpha,alpha-Trehalose + H2O <=> 2 D-Glucose (R00010, EC 3.2.1.28). Catalysed by alpha,alpha-trehalase: treF (BJN34_33125).
* L-Homoserine <=> O-Succinyl-L-homoserine. Succinyl-CoA + L-Homoserine <=> CoA + O-Succinyl-L-homoserine (R01777, EC 2.3.1.46). Catalysed by homoserine O-acetyltransferase/O-succinyltransferase: BJN34_00975.
* Succinate <=> Succinyl-CoA. ATP + Succinate + CoA <=> ADP + Orthophosphate + Succinyl-CoA (R00405, EC 6.2.1.5). Catalysed by succinyl-CoA synthetase alpha subunit: BJN34_03320; succinyl-CoA synthetase beta subunit: BJN34_03315.
* Succinate <=> Fumarate. Quinone + Succinate <=> Hydroquinone + Fumarate (R02164, EC 1.3.5.1). Catalysed by succinate dehydrogenase flavoprotein subunit: BJN34_14090; succinate dehydrogenase iron-sulfur subunit: BJN34_14085; succinate dehydrogenase cytochrome b subunit: BJN34_14100; succinate dehydrogenase membrane anchor subunit: BJN34_14095.
* Succinate <=> Succinyl-CoA. Succinyl-CoA + Acetate <=> Acetyl-CoA + Succinate (R10343, EC 2.8.3.18). Catalysed by succinyl-CoA:acetate CoA-transferase: BJN34_06925.
* L-Threonine <=> Glycine. L-Threonine <=> Glycine + Acetaldehyde (R00751, EC 4.1.2.48). Catalysed by threonine aldolase: BJN34_14870.
* L-Threonine <=> 2-Oxobutanoate. L-Threonine <=> 2-Oxobutanoate + Ammonia (R00996, EC 4.3.1.19). Catalysed by threonine dehydratase: BJN34_02650.
* beta-Citronellol <=> (R)-(+)-Citronellal. beta-Citronellol + NAD+ <=> (R)-(+)-Citronellal + NADH + H+ (R10125, EC 1.1.1.-). Catalysed by citronellol/citronellal dehydrogenase: BJN34_32940.
* Penicillin <=> 6-Aminopenicillanate. Penicillin + H2O <=> Carboxylate + 6-Aminopenicillanate (R02170, EC 3.5.1.11). Catalysed by penicillin G amidase: BJN34_10130.
* Fe-coproporphyrin III <=> Coproporphyrin III. Fe-coproporphyrin III + 2 H+ <=> Coproporphyrin III + Fe2+ (R11329, EC 4.99.1.9). Catalysed by protoporphyrin/coproporphyrin ferrochelatase: BJN34_05985.
* Aminofructose 6-phosphate <=> Iminoerythrose 4-phosphate. Aminofructose 6-phosphate + D-Ribose 5-phosphate <=> Iminoerythrose 4-phosphate + Sedoheptulose 7-phosphate (R06590, EC 2.2.1.1). Catalysed by transketolase: BJN34_16775, BJN34_31390.
* AMP <=> ADP. ATP + AMP <=> 2 ADP (R00127, EC 2.7.4.3). Catalysed by adenylate kinase: BJN34_03610, BJN34_36330.
* IMP <=> 1-(5'-Phosphoribosyl)-5-formamido-4-imidazolecarboxamide. IMP + H2O <=> 1-(5'-Phosphoribosyl)-5-formamido-4-imidazolecarboxamide (R01127, EC 3.5.4.10). Catalysed by phosphoribosylaminoimidazolecarboxamide formyltransferase / IMP cyclohydrolase: BJN34_03085.
* IMP <=> Xanthosine 5'-phosphate. IMP + NAD+ + H2O <=> Xanthosine 5'-phosphate + NADH + H+ (R01130, EC 1.1.1.205). Catalysed by IMP dehydrogenase: BJN34_10355.
* Xanthosine 5'-phosphate <=> Xanthine. Xanthosine 5'-phosphate + Diphosphate <=> Xanthine + 5-Phospho-alpha-D-ribose 1-diphosphate (R02142, EC 2.4.2.8). Catalysed by hypoxanthine phosphoribosyltransferase: BJN34_17220.
* Xanthosine 5'-phosphate <=> Xanthosine. Xanthosine 5'-phosphate + H2O <=> Xanthosine + Orthophosphate (R02719, EC 3.1.3.5). Catalysed by 5'-nucleotidase: BJN34_09585, BJN34_27365; 5'/3'-nucleotidase: BJN34_12120.
* Xanthosine <=> Xanthine. Xanthosine + Orthophosphate <=> Xanthine + alpha-D-Ribose 1-phosphate (R02297, EC 2.4.2.1). Catalysed by purine/pyrimidine-nucleoside phosphorylase: BJN34_16360.
* L-Asparagine <=> L-Aspartate. L-Asparagine + H2O <=> L-Aspartate + Ammonia (R00485, EC 3.5.1.1, 3.5.1.38). Catalysed by L-asparaginase: BJN34_11630; glutamin-(asparagin-)ase: BJN34_10105; L-asparaginase / beta-aspartyl-peptidase: BJN34_10695.
* Sulfate <=> Adenylyl sulfate. ATP + Sulfate <=> Diphosphate + Adenylyl sulfate (R00529, EC 2.7.7.4). Catalysed by sulfate adenylyltransferase subunit 1: BJN34_16010; sulfate adenylyltransferase subunit 2: BJN34_16015.
* N-Acetylornithine <=> L-Ornithine. N-Acetylornithine + H2O <=> Acetate + L-Ornithine (R00669, EC 3.5.1.16). Catalysed by acetylornithine deacetylase: BJN34_07365.
* (S)-Lactate <=> Pyruvate. (S)-Lactate + NAD+ <=> Pyruvate + NADH + H+ (R00703, EC 1.1.1.27). Catalysed by L-lactate dehydrogenase: BJN34_03710.
* Ethanol <=> Acetaldehyde. Ethanol + NADP+ <=> Acetaldehyde + NADPH + H+ (R00746, EC 1.1.1.2). Catalysed by alcohol dehydrogenase (NADP+): BJN34_23890.
* Ethanol <=> Acetaldehyde. Ethanol + NAD+ <=> Acetaldehyde + NADH + H+ (R00754, EC 1.1.1.1). Catalysed by S-(hydroxymethyl)glutathione dehydrogenase / alcohol dehydrogenase: BJN34_27650, BJN34_33010, BJN34_34640; alcohol dehydrogenase, propanol-preferring: BJN34_08860.
* 5-Phosphoribosylamine <=> 5-Phospho-alpha-D-ribose 1-diphosphate. 5-Phosphoribosylamine + Diphosphate + L-Glutamate <=> L-Glutamine + 5-Phospho-alpha-D-ribose 1-diphosphate + H2O (R01072, EC 2.4.2.14). Catalysed by amidophosphoribosyltransferase: BJN34_13970.
* L-Leucine <=> 4-Methyl-2-oxopentanoate. L-Leucine + H2O + NAD+ <=> 4-Methyl-2-oxopentanoate + Ammonia + NADH + H+ (R01088, EC 1.4.1.9). Catalysed by leucine dehydrogenase: BJN34_24955.
* L-Leucine <=> 4-Methyl-2-oxopentanoate. L-Leucine + 2-Oxoglutarate <=> 4-Methyl-2-oxopentanoate + L-Glutamate (R01090, EC 2.6.1.42). Catalysed by branched-chain amino acid aminotransferase: BJN34_03390, BJN34_25380.
* Butanoyl-CoA <=> Crotonoyl-CoA. Butanoyl-CoA + FAD <=> FADH2 + Crotonoyl-CoA (R01175, EC 1.3.8.1, 1.3.8.7). Catalysed by butyryl-CoA dehydrogenase: BJN34_00775; acyl-CoA dehydrogenase: BJN34_05780, BJN34_07445, BJN34_09235, BJN34_12485, BJN34_12520, BJN34_12590, BJN34_13905, BJN34_20145, BJN34_22985, BJN34_23000, BJN34_24045, BJN34_24110, BJN34_24710, BJN34_24785, BJN34_26525, BJN34_26580, BJN34_31185, BJN34_31235, BJN34_31655, BJN34_32465, BJN34_32480.
* Phenyllactate <=> Phenylpyruvate. Phenyllactate + NAD+ <=> Phenylpyruvate + NADH + H+ (R01370, EC 1.1.1.237). Catalysed by hydroxycarboxylate dehydrogenase B: BJN34_25865.
* Phenyllactate <=> Phenylpyruvate. Phenyllactate + NADP+ <=> Phenylpyruvate + NADPH + H+ (R01371, EC 1.1.1.237). Catalysed by hydroxycarboxylate dehydrogenase B: BJN34_25865.
* alpha-D-Glucose <=> beta-D-Glucose (R01602, EC 5.1.3.3). Catalysed by aldose 1-epimerase: BJN34_30805.
* beta-D-Glucose <=> beta-D-Glucose 6-phosphate. ATP + beta-D-Glucose <=> ADP + beta-D-Glucose 6-phosphate (R01600, EC 2.7.1.2). Catalysed by glucokinase: BJN34_35110.
* Apo-[acyl-carrier protein] <=> Acyl-carrier protein. CoA + Apo-[acyl-carrier protein] <=> Adenosine 3',5'-bisphosphate + Acyl-carrier protein (R01625, EC 2.7.8.7). Catalysed by holo-[acyl-carrier protein] synthase: BJN34_13685.
* alpha-D-Glucose <=> alpha-D-Glucose 6-phosphate. ATP + alpha-D-Glucose <=> ADP + alpha-D-Glucose 6-phosphate (R01786, EC 2.7.1.2). Catalysed by glucokinase: BJN34_35110.
* N-Acetylornithine <=> N-Acetyl-L-glutamate 5-semialdehyde. N-Acetylornithine + 2-Oxoglutarate <=> N-Acetyl-L-glutamate 5-semialdehyde + L-Glutamate (R02283, EC 2.6.1.11). Catalysed by acetylornithine/N-succinyldiaminopimelate aminotransferase: BJN34_16165.
* Prunasin <=> Mandelonitrile. Prunasin + H2O <=> Mandelonitrile + D-Glucose (R02558, EC 3.2.1.21). Catalysed by beta-glucosidase: BJN34_30765.
* Prunasin <=> Amygdalin. Prunasin + D-Glucose <=> Amygdalin + H2O (R02985, EC 3.2.1.21). Catalysed by beta-glucosidase: BJN34_30765.
* (S)-3-Hydroxybutanoyl-CoA <=> Crotonoyl-CoA. (S)-3-Hydroxybutanoyl-CoA <=> Crotonoyl-CoA + H2O (R03026, EC 4.2.1.150, 4.2.1.17). Catalysed by enoyl-CoA hydratase: BJN34_17710, BJN34_31105; short-chain-enoyl-CoA hydratase: BJN34_12390, BJN34_34965.
* (S)-2-Methylbutanoyl-CoA <=> 2-Methylbut-2-enoyl-CoA. (S)-2-Methylbutanoyl-CoA + Acceptor <=> 2-Methylbut-2-enoyl-CoA + Reduced acceptor (R03172, EC 1.3.8.1, 1.3.8.5, 1.3.8.7). Catalysed by butyryl-CoA dehydrogenase: BJN34_00775; acyl-CoA dehydrogenase: BJN34_05780, BJN34_07445, BJN34_09235, BJN34_12485, BJN34_12520, BJN34_12590, BJN34_13905, BJN34_20145, BJN34_22985, BJN34_23000, BJN34_24045, BJN34_24110, BJN34_24710, BJN34_24785, BJN34_26525, BJN34_26580, BJN34_31185, BJN34_31235, BJN34_31655, BJN34_32465, BJN34_32480; short-chain 2-methylacyl-CoA dehydrogenase: BJN34_36180.
* Links (S)-2-Methylbutanoyl-CoA and CoA. (S)-2-Methylbutanoyl-CoA + Enzyme N6-(dihydrolipoyl)lysine <=> CoA + [Dihydrolipoyllysine-residue (2-methylpropanoyl)transferase] S-(2-methylbutanoyl)dihydrolipoyllysine (R03174, EC 2.3.1.168). Catalysed by 2-oxoisovalerate dehydrogenase E2 component (dihydrolipoyl transacylase): BJN34_33645.
* (R)-3-(4-Hydroxyphenyl)lactate <=> 3-(4-Hydroxyphenyl)pyruvate. (R)-3-(4-Hydroxyphenyl)lactate + NAD+ <=> 3-(4-Hydroxyphenyl)pyruvate + NADH + H+ (R03337, EC 1.1.1.237). Catalysed by hydroxycarboxylate dehydrogenase B: BJN34_25865.
* (R)-3-(4-Hydroxyphenyl)lactate <=> 3-(4-Hydroxyphenyl)pyruvate. (R)-3-(4-Hydroxyphenyl)lactate + NADP+ <=> 3-(4-Hydroxyphenyl)pyruvate + NADPH + H+ (R03339, EC 1.1.1.237). Catalysed by hydroxycarboxylate dehydrogenase B: BJN34_25865.
* (S,S)-Butane-2,3-diol <=> (S)-Acetoin. (S,S)-Butane-2,3-diol + NAD+ <=> (S)-Acetoin + NADH + H+ (R03707, EC 1.1.1.76). Catalysed by meso-butanediol dehydrogenase / (S,S)-butanediol dehydrogenase / diacetyl reductase: BJN34_30730.
* 5-Phosphoribosylamine <=> 5'-Phosphoribosylglycinamide. ATP + 5-Phosphoribosylamine + Glycine <=> ADP + Orthophosphate + 5'-Phosphoribosylglycinamide (R04144, EC 6.3.4.13). Catalysed by phosphoribosylamine---glycine ligase: BJN34_04860.
* 5'-Phosphoribosylglycinamide <=> 5'-Phosphoribosyl-N-formylglycinamide. 10-Formyltetrahydrofolate + 5'-Phosphoribosylglycinamide <=> Tetrahydrofolate + 5'-Phosphoribosyl-N-formylglycinamide (R04325, EC 2.1.2.2). Catalysed by phosphoribosylglycinamide formyltransferase 1: BJN34_16250.
* 5'-Phosphoribosyl-N-formylglycinamide <=> 2-(Formamido)-N1-(5'-phosphoribosyl)acetamidine. ATP + 5'-Phosphoribosyl-N-formylglycinamide + L-Glutamine + H2O <=> ADP + Orthophosphate + 2-(Formamido)-N1-(5'-phosphoribosyl)acetamidine + L-Glutamate (R04463, EC 6.3.5.3). Catalysed by phosphoribosylformylglycinamidine synthase: BJN34_07625.
* 2-(Formamido)-N1-(5'-phosphoribosyl)acetamidine <=> Aminoimidazole ribotide. ATP + 2-(Formamido)-N1-(5'-phosphoribosyl)acetamidine <=> ADP + Orthophosphate + Aminoimidazole ribotide (R04208, EC 6.3.3.1). Catalysed by phosphoribosylformylglycinamidine cyclo-ligase: BJN34_16440.
* Aminoimidazole ribotide <=> 5-Carboxyamino-1-(5-phospho-D-ribosyl)imidazole. ATP + Aminoimidazole ribotide + HCO3- <=> ADP + Orthophosphate + 5-Carboxyamino-1-(5-phospho-D-ribosyl)imidazole (R07404, EC 6.3.4.18). Catalysed by 5-(carboxyamino)imidazole ribonucleotide synthase: BJN34_03440.
* 5-Carboxyamino-1-(5-phospho-D-ribosyl)imidazole <=> 1-(5-Phospho-D-ribosyl)-5-amino-4-imidazolecarboxylate (R07405, EC 5.4.99.18). Catalysed by 5-(carboxyamino)imidazole ribonucleotide mutase: BJN34_03435.
* 1-(5-Phospho-D-ribosyl)-5-amino-4-imidazolecarboxylate <=> 1-(5'-Phosphoribosyl)-5-amino-4-(N-succinocarboxamide)-imidazole. ATP + 1-(5-Phospho-D-ribosyl)-5-amino-4-imidazolecarboxylate + L-Aspartate <=> ADP + Orthophosphate + 1-(5'-Phosphoribosyl)-5-amino-4-(N-succinocarboxamide)-imidazole (R04591, EC 6.3.2.6). Catalysed by phosphoribosylaminoimidazole-succinocarboxamide synthase: BJN34_03430.
* 1-(5'-Phosphoribosyl)-5-amino-4-(N-succinocarboxamide)-imidazole <=> 1-(5'-Phosphoribosyl)-5-amino-4-imidazolecarboxamide. 1-(5'-Phosphoribosyl)-5-amino-4-(N-succinocarboxamide)-imidazole <=> Fumarate + 1-(5'-Phosphoribosyl)-5-amino-4-imidazolecarboxamide (R04559, EC 4.3.2.2). Catalysed by adenylosuccinate lyase: BJN34_16670.
* 1-(5'-Phosphoribosyl)-5-amino-4-imidazolecarboxamide <=> 1-(5'-Phosphoribosyl)-5-formamido-4-imidazolecarboxamide. 10-Formyltetrahydrofolate + 1-(5'-Phosphoribosyl)-5-amino-4-imidazolecarboxamide <=> Tetrahydrofolate + 1-(5'-Phosphoribosyl)-5-formamido-4-imidazolecarboxamide (R04560, EC 2.1.2.3). Catalysed by phosphoribosylaminoimidazolecarboxamide formyltransferase / IMP cyclohydrolase: BJN34_03085.
* 5'-Phosphoribosylglycinamide <=> 5'-Phosphoribosyl-N-formylglycinamide. Formate + ATP + 5'-Phosphoribosylglycinamide <=> ADP + Orthophosphate + 5'-Phosphoribosyl-N-formylglycinamide (R06974, EC 6.3.1.21). Catalysed by phosphoribosylglycinamide formyltransferase 2: BJN34_10040.
* (2S,3S)-3-Hydroxy-2-methylbutanoyl-CoA <=> 2-Methylbut-2-enoyl-CoA. (2S,3S)-3-Hydroxy-2-methylbutanoyl-CoA <=> 2-Methylbut-2-enoyl-CoA + H2O (R04204, EC 4.2.1.17). Catalysed by enoyl-CoA hydratase: BJN34_17710, BJN34_31105.
* 2-Octaprenyl-6-methoxy-1,4-benzoquinone <=> 2-Octaprenyl-3-methyl-6-methoxy-1,4-benzoquinone. 2-Octaprenyl-6-methoxy-1,4-benzoquinone + S-Adenosyl-L-methionine <=> 2-Octaprenyl-3-methyl-6-methoxy-1,4-benzoquinone + S-Adenosyl-L-homocysteine (R04990). Catalysed by demethylmenaquinone methyltransferase / 2-methoxy-6-polyprenyl-1,4-benzoquinol methylase: BJN34_02745.
* Ethanol <=> Acetaldehyde. Ethanol + 2 Ferricytochrome c <=> 2 Ferrocytochrome c + Acetaldehyde + 2 H+ (R05198, EC 1.1.2.8). Catalysed by alcohol dehydrogenase (cytochrome c): BJN34_25285.
* 2-Octaprenyl-3-methyl-5-hydroxy-6-methoxy-1,4-benzoquinone <=> Ubiquinone-8. 2-Octaprenyl-3-methyl-5-hydroxy-6-methoxy-1,4-benzoquinone + S-Adenosyl-L-methionine <=> Ubiquinone-8 + S-Adenosyl-L-homocysteine (R05614, EC 2.1.1.64). Catalysed by 2-polyprenyl-6-hydroxyphenyl methylase / 3-demethylubiquinone-9 3-methyltransferase: BJN34_04435.
* Diplopterol <=> Squalene. Squalene + H2O <=> Diplopterol (R07323, EC 4.2.1.129). Catalysed by squalene-hopene/tetraprenyl-beta-curcumene cyclase: BJN34_33525.
* meso-2,3-Butanediol <=> (R)-Acetoin. meso-2,3-Butanediol + NAD+ <=> (R)-Acetoin + NADH + H+ (R10505, EC 1.1.1.-). Catalysed by meso-butanediol dehydrogenase / (S,S)-butanediol dehydrogenase / diacetyl reductase: BJN34_30730.
* Very-long-chain acyl-CoA <=> Very-long-chain alpha-carboxyacyl-CoA. ATP + Very-long-chain acyl-CoA + HCO3- <=> ADP + Orthophosphate + Very-long-chain alpha-carboxyacyl-CoA (R13256, EC 6.4.1.-). Catalysed by acetyl-CoA/propionyl-CoA/long-chain acyl-CoA carboxylase, biotin carboxylase, biotin carboxyl carrier protein: BJN34_08545.
* UDP-glucose <=> D-Glucose 1-phosphate. UTP + D-Glucose 1-phosphate <=> Diphosphate + UDP-glucose (R00289, EC 2.7.7.9). Catalysed by UTP--glucose-1-phosphate uridylyltransferase: BJN34_14820.
* D-Fructose <=> D-Fructose 6-phosphate. ATP + D-Fructose <=> ADP + D-Fructose 6-phosphate (R00760, EC 2.7.1.4). Catalysed by fructokinase: BJN34_29380.
* UDP-glucose <=> alpha,alpha'-Trehalose 6-phosphate. UDP-glucose + alpha-D-Glucose 6-phosphate <=> UDP + alpha,alpha'-Trehalose 6-phosphate (R02737, EC 2.4.1.15). Catalysed by trehalose 6-phosphate synthase: BJN34_02665.
* alpha,alpha'-Trehalose 6-phosphate <=> alpha,alpha-Trehalose. alpha,alpha'-Trehalose 6-phosphate + H2O <=> alpha,alpha-Trehalose + Orthophosphate (R02778, EC 3.1.3.12). Catalysed by trehalose 6-phosphate phosphatase: BJN34_02655.
* (S)-3-Methyl-2-oxopentanoic acid + Enzyme N6-(lipoyl)lysine <=> [Dihydrolipoyllysine-residue (2-methylpropanoyl)transferase] S-(2-methylbutanoyl)dihydrolipoyllysine + CO2 (R04225, EC 1.2.4.4). Catalysed by 2-oxoisovalerate dehydrogenase E1 component subunit alpha: BJN34_33635; 2-oxoisovalerate dehydrogenase E1 component subunit beta: BJN34_33640.
* Prephytoene diphosphate <=> all-trans-Phytoene + Diphosphate (R07270, EC 2.5.1.32). Catalysed by 15-cis-phytoene synthase: BJN34_07425.
* Enzyme N6-(dihydrolipoyl)lysine + NAD+ <=> Enzyme N6-(lipoyl)lysine + NADH + H+ (R07618, EC 1.8.1.4). Catalysed by dihydrolipoyl dehydrogenase: BJN34_07020, BJN34_11840, BJN34_27160.

## Other genes on the map
* BJN34_13780: phosphate acyltransferase [K03621; EC 2.3.1.274]

## Modules complete in this genome
* Valine/isoleucine biosynthesis, pyruvate => valine / 2-oxobutanoate => isoleucine (M00019)
* Cysteine biosynthesis, serine => cysteine (M00021)
* Shikimate pathway, phosphoenolpyruvate + erythrose-4P => chorismate (M00022)
* Tryptophan biosynthesis, chorismate => tryptophan (M00023)
* Phenylalanine biosynthesis, chorismate => phenylpyruvate => phenylalanine (M00024)
* Histidine biosynthesis, PRPP => histidine (M00026)
* Glyoxylate cycle (M00012)
* Pantothenate biosynthesis, valine/L-aspartate => pantothenate (M00119)
* Threonine biosynthesis, aspartate => homoserine => threonine (M00018)
* Heme biosynthesis, plants and bacteria, glutamate => heme (M00121)
* Leucine biosynthesis, 2-oxoisovalerate => 2-oxoisocaproate (M00432)
* dTDP-L-Rha biosynthesis, Glc-1P => dTDP-L-Rha (M00793)
* Ornithine-ammonia cycle (M00978)

## Related pathways
* Glycolysis / Gluconeogenesis; Citrate cycle (TCA cycle); Pentose phosphate pathway; Ascorbate and aldarate metabolism; Steroid biosynthesis; Ubiquinone and other terpenoid-quinone biosynthesis; Arginine biosynthesis; Purine metabolism; Alanine, aspartate and glutamate metabolism; Glycine, serine and threonine metabolism; Monobactam biosynthesis; Cysteine and methionine metabolism; Valine, leucine and isoleucine degradation; Valine, leucine and isoleucine biosynthesis; Lysine biosynthesis; Carbapenem biosynthesis; Histidine metabolism; Tryptophan metabolism; Phenylalanine, tyrosine and tryptophan biosynthesis; Novobiocin biosynthesis; Phenazine biosynthesis; Phosphonate and phosphinate metabolism; Cyanoamino acid metabolism; Starch and sucrose metabolism; Streptomycin biosynthesis; Polyketide sugar unit biosynthesis; Acarbose and validamycin biosynthesis; Glycerophospholipid metabolism; alpha-Linolenic acid metabolism; Glyoxylate and dicarboxylate metabolism; Butanoate metabolism; Riboflavin metabolism; Pantothenate and CoA biosynthesis; Porphyrin metabolism; Terpenoid backbone biosynthesis; Carotenoid biosynthesis; Sesquiterpenoid and triterpenoid biosynthesis; Biosynthesis of various other secondary metabolites; Biosynthesis of various antibiotics; Biosynthesis of various plant secondary metabolites
